One subsystem of AGORA2 Bacillus cereus VD022, a genome-scale metabolic model of Bacillus cereus VD022, version 2.01: 16 reactions and 35 genes.

1. 5aizc decarboxylase, EC 4.1.1.21
   5-amino-1-(5-phospho-D-ribosyl)imidazole-4-carboxylate + H+ => 5-amino-1-(5-phospho-D-ribosyl)imidazole + CO2  (cytosol)
   Genes: (IC1_RS25870 and IC1_RS25865) or IC1_RS25865 or IC1_RS25870

2. 5-Hydroxyisourate amidohydrolase
   5-Hydroxyisourate + H2O <=> 5-Hydroxy-2-oxo-4-ureido-2,5-dihydro-1H-imidazole-5-carboxylate + H+  (cytosol)
   Genes: WP_000139936.1 or IC1_RS05245 or WP_001108387.1

3. adenosine hydrolase, EC 3.2.2.8
   Adenosine + H2O => Adenine + D-ribose  (cytosol)
   Genes: IC1_RS12870 or WP_001125039.1 or IC1_RS09545 or IC1_RS10385 or WP_001223689.1 or IC1_RS26005 or IC1_RS07195 or IC1_RS11460

4. Purine-Nucleoside Phosphorylase (Deoxyadenosine), EC 2.4.2.1
   2-deoxyadenosine + phosphate <=> 2-Deoxy-D-ribose 1-phosphate + Adenine  (cytosol)
   Genes: (IC1_RS17335 or IC1_RS26840 or IC1_RS04240) or (WP_000110707.1 or WP_001078446.1)

5. Purine-Nucleoside Phosphorylase (Deoxyguanosine), EC 2.4.2.1, 2.4.2.4
   Deoxyguanosine + phosphate <=> 2-Deoxy-D-ribose 1-phosphate + Guanine  (cytosol)
   Genes: (IC1_RS17335 or IC1_RS26840 or IC1_RS04240) or (WP_000110707.1 or WP_001078446.1)

6. Purine-Nucleoside Phosphorylase (Deoxyinosine), EC 2.4.2.1, 2.4.2.4
   Deoxyinosine + phosphate <=> 2-Deoxy-D-ribose 1-phosphate + Hypoxanthine  (cytosol)
   Genes: (IC1_RS26840 or IC1_RS17335 or IC1_RS04240) or (WP_001078446.1 or WP_000110707.1)

7. Purine-Nucleoside Phosphorylase (Inosine), EC 2.4.2.1, 2.4.2.15
   Inosine + phosphate <=> Hypoxanthine + alpha-D-Ribose 1-phosphate  (cytosol)
   Genes: (IC1_RS04240 or IC1_RS26840 or IC1_RS17335) or (WP_001078446.1 or WP_000110707.1) or WP_001092241.1

8. Purine nucleoside:orthophosphate ribosyltransferase
   Nebularine + phosphate <=> Purine + alpha-D-Ribose 1-phosphate  (cytosol)
   Genes: WP_001078446.1 or WP_000110707.1

9. Purine-Nucleoside Phosphorylase (Guanosine), EC 2.4.2.1, 2.4.2.15
   Guanosine + phosphate <=> Guanine + alpha-D-Ribose 1-phosphate  (cytosol)
   Genes: (IC1_RS04240 or IC1_RS26840 or IC1_RS17335) or (WP_001078446.1 or WP_000110707.1) or WP_001092241.1

10. Urate-3-ribonucleoside:orthophosphate D-ribosyltransferase
   phosphate + Urate-3-ribonucleoside <=> alpha-D-Ribose 1-phosphate + Urate  (cytosol)
   Genes: WP_001983022.1 or IC1_RS19380 or IC1_RS04245 or WP_001243070.1

11. Allantoate amidinohydrolase, EC 3.5.3.4
   allantoate + H2O <=> (-)-Ureidoglycolate + Urea  (cytosol)
   Genes: WP_000399844.1

12. 5-Nucleotidase (IMP), EC 3.1.3.5, 3.1.3.99
   H2O + IMP => Inosine + phosphate  (cytosol)
   Genes: IC1_RS04170 or IC1_RS09155

13. xanthine phosphoribosyltransferase, EC 2.4.2.22, 2.4.2.8
   5-Phospho-alpha-D-ribose 1-diphosphate + Xanthine => Diphosphate + Xanthosine 5-phosphate  (cytosol)
   Genes: 718223.3.3669.peg

14. Xanthine phosphoribosyltransferase, reversible, EC 2.4.2.22, 2.4.2.8
   Diphosphate + Xanthosine 5-phosphate <=> 5-Phospho-alpha-D-ribose 1-diphosphate + Xanthine  (cytosol)
   Genes: (IC1_RS00335 or IC1_RS32375) or (WP_000866482.1 or IC1_RS17850)

15. Xanthine:NAD+ Oxidoreductase, EC 1.17.1.4
   H2O + NAD+ + Xanthine => H+ + NADH + Urate  (cytosol)
   Genes: IC1_RS20895 and IC1_RS20885 and IC1_RS20890

16. Xanthine:Oxygen Oxidoreductase, EC 1.17.3.2
   H2O + O2 + Xanthine => Hydrogen peroxide + Urate  (cytosol)
   Genes: WP_000940082.1

Genes: IC1_RS25870, IC1_RS25865, WP_000139936.1, IC1_RS05245, WP_001108387.1, IC1_RS12870, WP_001125039.1, IC1_RS09545, IC1_RS10385, WP_001223689.1, IC1_RS26005, IC1_RS07195, IC1_RS11460, WP_000399844.1, IC1_RS04170, IC1_RS09155, WP_001078446.1, WP_000110707.1, IC1_RS17335, IC1_RS26840, IC1_RS04240, WP_001092241.1, WP_001983022.1, IC1_RS19380, IC1_RS04245, WP_001243070.1, 718223.3.3669.peg, IC1_RS00335, IC1_RS32375, WP_000866482.1, IC1_RS17850, IC1_RS20895, IC1_RS20885, IC1_RS20890, WP_000940082.1

Subsystem: Purine catabolism